AGORA2 Salmonella enterica subsp enterica serovar Tennessee str CDC07 0191: Phenylalanine metabolism
Organism: Salmonella enterica subsp enterica serovar Tennessee str CDC07 0191
11 reactions and 21 genes.

- D-Erythrose 4-phosphate + H2O + Phosphoenolpyruvate → 2-Dehydro-3-deoxy-D-arabino-heptonate 7-phosphate + phosphate in the cytosol. 3-deoxy-D-arabino-heptulosonate 7-phosphate synthetase (EC 4.1.2.15), encoded by unknown gene and (Z027_RS0116085 or Z027_RS0113525 or Z027_RS0106255) and unknown gene.
- 2-Dehydro-3-deoxy-D-arabino-heptonate 7-phosphate → 3-Dehydroquinate + phosphate in the cytosol. 3-dehydroquinate synthase (EC 4.2.3.4), encoded by Z027_RS0102315.
- 3-Dehydroquinate → 3-Dehydroshikimate + H2O in the cytosol. 3-dehydroquinate dehydratase, irreversible (EC 4.2.1.10), encoded by Z027_RS0113465.
- 3-Dehydroshikimate + H+ + NADPH ⇌ NADP+ + Shikimate in the cytosol. shikimate dehydrogenase (EC 1.1.1.25), encoded by Z027_RS0102735 or Z027_RS0113460 or Z027_RS0100165.
- ATP + Shikimate → ADP + H+ + Shikimate 5-phosphate in the cytosol. shikimate kinase (EC 2.7.1.71), encoded by 573395.3.2103_3.peg or 573395.3.4326_1.peg or 573395.3.4327_1.peg.
- Phosphoenolpyruvate + Shikimate 5-phosphate ⇌ 5-O-(1-Carboxyvinyl)-3-phosphoshikimate + phosphate in the cytosol. 3-phosphoshikimate 1-carboxyvinyltransferase (EC 2.5.1.19), encoded by 573395.3.3960.peg.
- 5-O-(1-Carboxyvinyl)-3-phosphoshikimate → chorismate + phosphate in the cytosol. chorismate synthase (EC 4.2.3.5), encoded by 573395.3.2979_9.peg.
- chorismate → Prephenate in the cytosol. chorismate mutase (EC 5.4.99.5), encoded by 573395.3.7_10_13.peg or 573395.3.9_10_23.peg.
- L-Arogenate + Oxaloacetate ⇌ L-aspartate + Prephenate in the cytosol. L-arogenate:2-oxoglutarate aminotransferase (EC 2.6.1.57), encoded by 573395.3.2429_21.peg or 573395.3.2471_21.peg or 573395.3.3691_16.peg or 573395.3.3940_21.peg or 573395.3.4157_20.peg or 573395.3.75_21.peg.
- H+ + Prephenate → CO2 + H2O + keto-phenylpyruvate in the cytosol. prephenate dehydratase (EC 4.2.1.51), encoded by 573395.3.7_10_13.peg.
- 2-Oxoglutarate + L-phenylalanine ⇌ L-glutamate + keto-phenylpyruvate in the cytosol. Phenylalanine Transaminase (EC 2.6.1.1, 2.6.1.42, 2.6.1.5, 2.6.1.57, 2.6.1.58, 2.6.1.9), encoded by 573395.3.2429_21.peg or 573395.3.2471_21.peg or 573395.3.3691_16.peg or 573395.3.3940_21.peg or 573395.3.4157_20.peg or 573395.3.75_21.peg.